One subsystem of iMM904 (bheavner/yeast_models), a genome-scale metabolic model of Saccharomyces cerevisiae S288C: 121 reactions and 21 genes.

- 2 Dehydro 3 deoxy D arabino heptonate 7 phosphate [cytosol] ⇌ 2 Dehydro 3 deoxy D arabino heptonate 7 phosphate [mitochondria]. 2 Dehydro 3 deoxy D arabino heptonate7 phohsphate mitochondrial transport via diffusion, no gene assigned.
- 2 Dehydropantoate [cytosol] ⇌ 2 Dehydropantoate [mitochondria]. 2 Dehydropantoate mitochondrial transport, no gene assigned.
- 2 methylbutyraldehyde [cytosol] ⇌ 2 methylbutyraldehyde [mitochondria]. 2 Methylbutanal transport mitochondrial, no gene assigned.
- 2 methyl 1 butanol [cytosol] ⇌ 2 methyl 1 butanol [mitochondria]. 2 methyl 1 butanol transport mitochondrial, no gene assigned.
- 2 methylpropanal [cytosol] ⇌ 2 methylpropanal [mitochondria]. 2 methylpropanal transport mitochondrial, no gene assigned.
- 2 Oxobutanoate [cytosol] ⇌ 2 Oxobutanoate [mitochondria]. 2obut transporter mitochondrial, no gene assigned.
- 2 Oxoadipate [mitochondria] → 2 Oxoadipate [cytosol]. 2 oxoadipate transport out of mitochondria via diffusion, no gene assigned.
- 2 phenylethanol [mitochondria] ⇌ 2 phenylethanol [cytosol]. 2 phenylethanol reversible transport mitochondrial, no gene assigned.
- 3 4 Hydroxyphenyl pyruvate [cytosol] + H [cytosol] ⇌ 3 4 Hydroxyphenyl pyruvate [mitochondria] + H [mitochondria]. 3 4 hydroxyphenyl pyruvate mitochondrial transport via proton symport, no gene assigned.
- 3 Carboxy 3 hydroxy 4 methylpentanoate [cytosol] ⇌ 3 Carboxy 3 hydroxy 4 methylpentanoate [mitochondria]. 2 Isopropylmalate transport diffusion mitochondrial, no gene assigned.
- 3 Carboxy 4 methyl 2 oxopentanoate [cytosol] ⇌ 3 Carboxy 4 methyl 2 oxopentanoate [mitochondria]. 3 Carboxy 4 methyl 2 oxopentanoate transport diffusion mitochondrial, no gene assigned.
- 3 Hexaprenyl 4 5 dihydroxybenzoate [cytosol] ⇌ 3 Hexaprenyl 4 5 dihydroxybenzoate [mitochondria]. 3 Hexaprenyl 4 5 dihydroxybenzoate transport mitochondrial, no gene assigned.
- 3 Methylbutanal [cytosol] ⇌ 3 Methylbutanal [mitochondria]. 3 methylbutanal transport mitochondrial, no gene assigned.
- 3 Methyl 2 oxobutanoate [cytosol] ⇌ 3 Methyl 2 oxobutanoate [mitochondria]. 3 methyl 2 oxobutanoate transport diffusion mitochondrial, no gene assigned.
- S 3 Methyl 2 oxopentanoate [cytosol] ⇌ S 3 Methyl 2 oxopentanoate [mitochondria]. 3 Methyl 2 oxopentanoate transport diffusion mitochondrial, no gene assigned.
- 3 Hexaprenyl 4 hydroxybenzoate [cytosol] ⇌ 3 Hexaprenyl 4 hydroxybenzoate [mitochondria]. 3 Octaprenyl 4 hydroxybenzoate mitochondrial transport, no gene assigned.
- 4 Aminobutanal [cytosol] ⇌ 4 Aminobutanal [mitochondria]. 4 aminobutanal mitochondrial transport via diffusion, no gene assigned.
- 4 Aminobutanoate [cytosol] ⇌ 4 Aminobutanoate [mitochondria]. 4 aminobutanoate mitochondrial transport via diffusion, no gene assigned.
- 4 Aminobenzoate [cytosol] ⇌ 4 Aminobenzoate [mitochondria]. 4 Aminobenzoate mitochondrial transport via diffusion, no gene assigned.
- 4 Hydroxy 2 oxoglutarate [cytosol] ⇌ 4 Hydroxy 2 oxoglutarate [mitochondria]. 4 hydroxy 2 oxoglutarate mitochondrial transport via diffusion, no gene assigned.
- 4 Hydroxybenzoate [cytosol] ⇌ 4 Hydroxybenzoate [mitochondria]. 4 Hydroxybenzoate mitochondrial transport, no gene assigned.
- trans 4 Hydroxy L proline [cytosol] ⇌ trans 4 Hydroxy L proline [mitochondria]. trans 4 hydroxy L proline mitochondrial transport via diffusion, no gene assigned.
- 5 Amino 4 oxopentanoate [cytosol] ⇌ 5 Amino 4 oxopentanoate [mitochondria]. 5 Aminolevulinate mitochondrial transport, no gene assigned.
- Acetaldehyde [mitochondria] ⇌ Acetaldehyde [cytosol]. acetaldehyde mitochondrial diffusion, no gene assigned.
- O Acetylcarnitine [cytosol] → O Acetylcarnitine [mitochondria]. O acetylcarnintine transport into mitochondria via diffusion, no gene assigned.
- Acetate [cytosol] ⇌ Acetate [mitochondria]. acetate transport mitochondrial, no gene assigned.
- Adenine [cytosol] ⇌ Adenine [mitochondria]. adenine reversible transport mitochondria, no gene assigned.
- S Adenosyl L homocysteine [cytosol] ⇌ S Adenosyl L homocysteine [mitochondria]. S adenosyl L homocysteine reversible transport mitochondrial, no gene assigned.
- L Alanine [mitochondria] → L Alanine [cytosol]. Alanine transport from mitochondia to cytoplasm, no gene assigned.
- S Adenosyl L methionine [cytosol] ⇌ S Adenosyl L methionine [mitochondria]. S Adenosyl L methionine reversible transport mitochondrial, encoded by PET8 [YNL003C].
- L Arginine [cytosol] + H [cytosol] ⇌ L Arginine [mitochondria] + H [mitochondria]. arginine mitochondrial transport via proton symport, no gene assigned.
- L Asparagine [cytosol] + H [cytosol] ⇌ L Asparagine [mitochondria] + H [mitochondria]. asparagine mitochondrial transport via proton transport, no gene assigned.
- ADP [cytosol] + H [cytosol] + ATP [mitochondria] → ATP [cytosol] + ADP [mitochondria] + H [mitochondria]. ADPATP transporter mitochondrial, encoded by AAC3 [YBR085W] or PET9 [YBL030C] or AAC1 [YMR056C].
- Citrate [cytosol] + Phosphoenolpyruvate [mitochondria] ⇌ Phosphoenolpyruvate [cytosol] + Citrate [mitochondria]. citrate transport mitochondrial, encoded by CTP1 [YBR291C].
- Citrate [cytosol] + L Malate [mitochondria] ⇌ L Malate [cytosol] + Citrate [mitochondria]. citrate transport mitochondrial, encoded by CTP1 [YBR291C].
- Citrate [cytosol] + Isocitrate [mitochondria] ⇌ Isocitrate [cytosol] + Citrate [mitochondria]. citrate transport mitochondrial, encoded by CTP1 [YBR291C].
- L Malate [cytosol] + Phosphate [mitochondria] ⇌ Phosphate [cytosol] + L Malate [mitochondria]. malate transport mitochondrial, encoded by DIC1 [YLR348C].
- CO2 [cytosol] ⇌ CO2 [mitochondria]. CO2 transport diffusion mitochondrial, no gene assigned.
- CoA [cytosol] → CoA [mitochondria]. CoA transporter mitochondrial irreversible, encoded by LEU5 [YHR002W].
- O Acetylcarnitine [cytosol] + L Carnitine [mitochondria] → L Carnitine [cytosol] + O Acetylcarnitine [mitochondria]. carnithine acetylcarnithine carrier mitochondrial, encoded by CRC1 [YOR100C].
- L Carnitine [mitochondria] → L Carnitine [cytosol]. L carnitine transport out of mitochondria via diffusion, no gene assigned.
- CTP [cytosol] + 2 H [cytosol] + CMP [mitochondria] → CMP [cytosol] + CTP [mitochondria] + 2 H [mitochondria]. CTPCMP antiport, encoded by RIM2 [YBR192W].
- Dihydroxyacetone phosphate [mitochondria] → Dihydroxyacetone phosphate [cytosol]. dihydroxyacetone phosphate transport mitochondrial, no gene assigned.
- 7 8 Dihydrofolate [cytosol] ⇌ 7 8 Dihydrofolate [mitochondria]. dihydrofolate reversible mitochondrial transport, no gene assigned.
- Dihydroneopterin [cytosol] ⇌ Dihydroneopterin [mitochondria]. dhnpt mitochondrial transport (EC 5.1.99.), no gene assigned.
- Dihydropteroate [cytosol] ⇌ Dihydropteroate [mitochondria]. Dihydropteroate mitochondrial transport via diffusion, no gene assigned.
- H [cytosol] + D Lactate [cytosol] ⇌ H [mitochondria] + D Lactate [mitochondria]. D lactate transport mitochondrial, no gene assigned.
- D Lactate [cytosol] + Pyruvate [mitochondria] ⇌ Pyruvate [cytosol] + D Lactate [mitochondria]. D lactatepyruvate antiport mitochondrial, no gene assigned.
- H [cytosol] + Pyruvate [cytosol] ⇌ H [mitochondria] + Pyruvate [mitochondria]. pyruvate mitochondrial transport via proton symport, no gene assigned.
- L erythro 4 Hydroxyglutamate [cytosol] ⇌ L erythro 4 Hydroxyglutamate [mitochondria]. L erythro 4 hydroxyglutamate mitochondrial transport via diffusion, no gene assigned.
- D Erythrose 4 phosphate [cytosol] ⇌ D Erythrose 4 phosphate [mitochondria]. D erythrose 4 phosphate mtiochondrial transport via diffusion, no gene assigned.
- Ethanol [cytosol] ⇌ Ethanol [mitochondria]. ethanol transport to mitochondria diffusion, no gene assigned.
- Dodecanoyl ACP n C120ACP [mitochondria] → Dodecanoyl ACP n C120ACP [cytosol]. fatty acyl ACP mitochondrial transport, no gene assigned.
- Myristoyl ACP n C140ACP [mitochondria] → Myristoyl ACP n C140ACP [cytosol]. fatty acyl ACP mitochondrial transport, no gene assigned.
- cis tetradec 7 enoyl acyl carrier protein n C141 [mitochondria] → cis tetradec 7 enoyl acyl carrier protein n C141 [cytosol]. fatty acyl ACP mitochondrial transport, no gene assigned.
- Palmitoyl ACP n C160ACP [mitochondria] → Palmitoyl ACP n C160ACP [cytosol]. fatty acyl ACP mitochondrial transport, no gene assigned.
- cis hexadec 9 enoyl acyl carrier protein n C161 [mitochondria] → cis hexadec 9 enoyl acyl carrier protein n C161 [cytosol]. fatty acyl ACP mitochondrial transport, no gene assigned.
- Octadecanoyl ACP n C180ACP [mitochondria] → Octadecanoyl ACP n C180ACP [cytosol]. fatty acyl ACP mitochondrial transport, no gene assigned.
- cis octadec 11 enoyl acyl carrier protein n C181 [mitochondria] → cis octadec 11 enoyl acyl carrier protein n C181 [cytosol]. fatty acyl ACP mitochondrial transport, no gene assigned.
- Octadecynoyl ACP n C182ACP [mitochondria] → Octadecynoyl ACP n C182ACP [cytosol]. fatty acyl ACP mitochondrial transport, no gene assigned.
- FAD [cytosol] + FMN [mitochondria] → FMN [cytosol] + FAD [mitochondria]. FADFMN antiport, encoded by FLX1 [YIL134W].
- Formate [mitochondria] → Formate [cytosol]. formate mitochondrial transport, no gene assigned.
- Farnesyl diphosphate [cytosol] ⇌ Farnesyl diphosphate [mitochondria]. farnesyl diphosphate transport mitochondrial, no gene assigned.
- Glycolaldehyde [cytosol] ⇌ Glycolaldehyde [mitochondria]. glycoaldehyde mitochondrial transport, no gene assigned.
- L Glutamate [cytosol] + hydroxide ion HO [mitochondria] → hydroxide ion HO [cytosol] + L Glutamate [mitochondria]. L glutamate transport into mitochondria via hydroxide ion antiport, no gene assigned.
- Phosphate [cytosol] + hydroxide ion HO [mitochondria] ⇌ hydroxide ion HO [cytosol] + Phosphate [mitochondria]. phosphate transport via hydroxide ion symport mitochondrial, encoded by PIC2 [YER053C].
- L Glutamate [cytosol] → L Glutamate [mitochondria]. Glutamate transport uniporter mitochondrial, encoded by AGC1 [YPR021C].
- Glycerol 3 phosphate [cytosol] → Glycerol 3 phosphate [mitochondria]. glycerol 3 phosphate shuttle, no gene assigned.
- Glycine [cytosol] + H [cytosol] ⇌ Glycine [mitochondria] + H [mitochondria]. glycine mitochondrial transport via proton symport, no gene assigned.
- Guanosine [cytosol] + H [cytosol] ⇌ Guanosine [mitochondria] + H [mitochondria]. guanosine mitochondrial transport via proton symport, no gene assigned.
- GTP [cytosol] + H [cytosol] + GDP [mitochondria] → GDP [cytosol] + GTP [mitochondria] + H [mitochondria]. GTPGDP translocase mitochondrial electroneutral, encoded by GGC1 [YDL198C].
- Guanine [cytosol] ⇌ Guanine [mitochondria]. guanine mitochondrial transport via diffusion, no gene assigned.
- H2O [cytosol] ⇌ H2O [mitochondria]. H2O transport mitochondrial, no gene assigned.
- all trans Hexaprenyl diphosphate [cytosol] ⇌ all trans Hexaprenyl diphosphate [mitochondria]. all trans hexaprenyl diphosphate transport mitochondrial, no gene assigned.
- H [mitochondria] + L Histidine [mitochondria] ⇌ H [cytosol] + L Histidine [cytosol]. histidine mitochondrial transport via proton symport, no gene assigned.
- Hydroxymethylglutaryl CoA [cytosol] ⇌ Hydroxymethylglutaryl CoA [mitochondria]. Hydroxymethylglutaryl CoA reversible mitochondrial transport, no gene assigned.
- Isoamyl alcohol [cytosol] ⇌ Isoamyl alcohol [mitochondria]. isoamyl alcohol transport mitochondrial, no gene assigned.
- isobutyl alcohol [cytosol] ⇌ isobutyl alcohol [mitochondria]. isobutyl alcohol transport mitochondrial, no gene assigned.
- Indole 3 acetaldehyde [cytosol] ⇌ Indole 3 acetaldehyde [mitochondria]. indole 3 acetaldehyde mitochondrial transport via diffusion, no gene assigned.
- L Isoleucine [mitochondria] → L Isoleucine [cytosol]. Isoleucine transport from mitochondria to cytosol, no gene assigned.
- Indole 3 acetate [cytosol] ⇌ Indole 3 acetate [mitochondria]. indole 3 acetate mitochondrial transport via diffusion, no gene assigned.
- Indole 3 ethanol [cytosol] ⇌ Indole 3 ethanol [mitochondria]. Tryptophol transport mitochondrial, no gene assigned.
- Isopentenyl diphosphate [cytosol] ⇌ Isopentenyl diphosphate [mitochondria]. Isopentenyl diphosphate transport mitochondrial, no gene assigned.
- H [cytosol] + L Lysine [cytosol] ⇌ H [mitochondria] + L Lysine [mitochondria]. Lysine mitochondrial transport via proton symport, no gene assigned.
- H [cytosol] + L Lactate [cytosol] ⇌ H [mitochondria] + L Lactate [mitochondria]. L lactate transport mitochondrial, no gene assigned.
- H [mitochondria] + L Methionine [mitochondria] ⇌ H [cytosol] + L Methionine [cytosol]. methionine mitochondrial transport via proton symport, no gene assigned.
- Ammonium [cytosol] ⇌ Ammonium [mitochondria]. NH3 mitochondrial transport, no gene assigned.
- H [cytosol] + NMN [cytosol] ⇌ H [mitochondria] + NMN [mitochondria]. NMN mitochondrial transport via proton symport, no gene assigned.
- O2 [cytosol] ⇌ O2 [mitochondria]. O2 transport diffusion, no gene assigned.
- H [cytosol] + Oxaloacetate [cytosol] ⇌ H [mitochondria] + Oxaloacetate [mitochondria]. oxaloacetate transport mitochondrial, encoded by OAC1 [YKL120W].
- H [cytosol] + Ornithine [mitochondria] ⇌ Ornithine [cytosol] + H [mitochondria]. ornithine mitochondrial transport via proton antiport, encoded by ORT1 [YOR130C].
- Oxaloglutarate [cytosol] + 2 Oxoglutarate [mitochondria] ⇌ 2 Oxoglutarate [cytosol] + Oxaloglutarate [mitochondria]. 2 oxodicarboylate transporter mitochondrial, encoded by ODC1 [YPL134C] or ODC2 [YOR222W].
- Phenylacetaldehyde [cytosol] ⇌ Phenylacetaldehyde [mitochondria]. Phenylacetaldehyde transport mitochondrial, no gene assigned.
- Pantetheine 4 phosphate [cytosol] ⇌ Pantetheine 4 phosphate [mitochondria]. panthetheine 4 phosphate reversible mitochondrial transport, no gene assigned.
- R Pantoate [cytosol] ⇌ R Pantoate [mitochondria]. pantothenate mitochondrial transport, no gene assigned.
- Adenosine 3 5 bisphosphate [cytosol] ⇌ Adenosine 3 5 bisphosphate [mitochondria]. Adenosine 3 5 bisphosphate mitochondrial transport, no gene assigned.
- Phosphatidate yeast specific [cytosol] ⇌ Phosphatidate yeast specific [mitochondria]. phosphatidate reversible transport mitochondrial yeast specific, no gene assigned.
- all trans Pentaprenyl diphosphate [cytosol] ⇌ all trans Pentaprenyl diphosphate [mitochondria]. all trans Pentaprenyl diphosphate transport mitochondrial, no gene assigned.
- phosphatidylethanolamine yeast specific [cytosol] ⇌ phosphatidylethanolamine yeast specific [mitochondria]. phosphatidylethanolamine mitochondrial transport yeast specific, no gene assigned.
- H [mitochondria] + L Phenylalanine [mitochondria] ⇌ H [cytosol] + L Phenylalanine [cytosol]. Phenylalanine mitochondrial transport via proton symport, no gene assigned.
- H [cytosol] + Phosphate [cytosol] ⇌ H [mitochondria] + Phosphate [mitochondria]. phosphate transporter mitochondrial, encoded by MIR1 [YJR077C].
- Protoporphyrinogen IX [cytosol] ⇌ Protoporphyrinogen IX [mitochondria]. protoporphyrinogen IX mitochondrial transport, no gene assigned.
- L Proline [cytosol] ⇌ L Proline [mitochondria]. L proline transport mitochondrial, no gene assigned.
- 5 Phospho alpha D ribose 1 diphosphate [cytosol] ⇌ 5 Phospho alpha D ribose 1 diphosphate [mitochondria]. PRPP reversible transport mitochondrial, no gene assigned.
- phosphatidylserine yeast specific [cytosol] ⇌ phosphatidylserine yeast specific [mitochondria]. phosphatidylserine mitochondrial transport yeast specific, no gene assigned.
- Quinolinate [cytosol] ⇌ Quinolinate [mitochondria]. Quinolinate reversible mitochondrial transport, no gene assigned.
- Riboflavin [cytosol] ⇌ Riboflavin [mitochondria]. Riboflavin reversible mitochondrial transport, no gene assigned.
- H [cytosol] + L Serine [cytosol] ⇌ H [mitochondria] + L Serine [mitochondria]. serine mitochondrial transport via proton symport, no gene assigned.
- Thiamine diphosphate [cytosol] → Thiamine diphosphate [mitochondria]. Thiamine diphosphate transport mitochondria, encoded by TPC1 [YGR096W].
- H [cytosol] + L Threonine [cytosol] ⇌ H [mitochondria] + L Threonine [mitochondria]. threonine mitochondrial transport via proton symport, no gene assigned.
- H [cytosol] + L Tryptophan [cytosol] ⇌ H [mitochondria] + L Tryptophan [mitochondria]. tryptophan mitochondrial transport via proton symport, no gene assigned.
- H [cytosol] + L Tyrosine [cytosol] ⇌ H [mitochondria] + L Tyrosine [mitochondria]. tyrosine mitochondrial transport via proton symport, no gene assigned.
- 2 H [cytosol] + UTP [cytosol] + UMP [mitochondria] → UMP [cytosol] + 2 H [mitochondria] + UTP [mitochondria]. UTPUMP antiport, encoded by RIM2 [YBR192W].
- H [cytosol] + L Valine [cytosol] ⇌ H [mitochondria] + L Valine [mitochondria]. Valine reversible mitochondrial transport via proton symport, no gene assigned.
- L Glutamate [cytosol] + L Aspartate [mitochondria] → L Aspartate [cytosol] + L Glutamate [mitochondria]. Aspartate glutamate transporter, encoded by AGC1 [YPR021C].
- L Aspartate [cytosol] + H [cytosol] ⇌ L Aspartate [mitochondria] + H [mitochondria]. aspartate mitochondrial transport via proton symport, no gene assigned.
- Fe2 [cytosol] → Fe2 [mitochondria]. iron II uptake mitochondrial, no gene assigned.
- Fe2 [mitochondria] → Fe2 [cytosol]. iron II transport, no gene assigned.
- Fumarate [cytosol] + FADH2 [mitochondria] → Succinate [cytosol] + FAD [mitochondria]. fumarate reductase cytosolicmitochondrial (EC 1.3.99.1), encoded by FRD1 [YEL047C].
- Succinate [cytosol] + Phosphate [mitochondria] → Phosphate [cytosol] + Succinate [mitochondria]. succinate transport mitochondrial, encoded by DIC1 [YLR348C].
- Succinate [cytosol] + Fumarate [mitochondria] → Fumarate [cytosol] + Succinate [mitochondria]. succinate fumarate transport mitochondrial, encoded by SFC1 [YJR095W] or DIC1 [YLR348C].

Genes: PET8, AGC1, AAC3, PET9, AAC1, CTP1, LEU5, CRC1, RIM2, FLX1, FRD1, GGC1, DIC1, OAC1, ORT1, ODC1, ODC2, MIR1, PIC2, SFC1, TPC1

Subsystem: Transport  Mitochondrial